Amino sugar and nucleotide sugar metabolism in an organism or community that the file does not name
Subsystem of 2014_5_22_model (marichards/methanococcus), a genome-scale metabolic model of an organism or community that the file does not name. It holds 8 reactions and 5 genes.
The model file names no subsystems; reactions are grouped by the subsystem or pathway that their identifiers have in BiGG, VMH, KEGG or MetaCyc, so a group may be only a fragment of its pathway.

- D-Glucosamine1-phosphate + Acetyl-CoA → H + N-Acetyl-D-glucosamine1-phosphate + CoA in the cytosol. Acetyl-CoA:D-glucosamine-1-phosphate N-acetyltransferase (EC 2.3.1.157), encoded by mmp1076 and mmp1076.
- N-Acetyl-D-glucosamine1-phosphate + UTP ⇌ PPi + UDP-N-acetylglucosamine in the cytosol. UTP:N-acetyl-alpha-D-glucosamine-1-phosphate uridylyltransferase (EC 2.7.7.23), encoded by mmp1076 and mmp1076.
- UDP-N-acetylglucosamine ⇌ UDP-N-acetyl-D-galactosamine in the cytosol. UDP-N-acetyl-D-glucosamine 4-epimerase (EC 5.1.3.2, 5.1.3.7), encoded by mmp1090.
- H2O + UDP-N-acetylglucosamine → UDP + N-Acetyl-D-mannosamine in the cytosol. UDP-N-acetyl-D-glucosamine 2-epimerase (EC 3.2.1.183, 5.1.3.14), encoded by mmp0705 or mmp0357.
- UDP-N-acetylglucosamine ⇌ UDP-N-acetyl-D-mannosamine in the cytosol. UDP-N-acetyl-D-glucosamine 2-epimerase (EC 5.1.3.14), encoded by mmp0705 or mmp0357.
- Phosphoenolpyruvate + UDP-N-acetylglucosamine → H + Phosphate + UDP-N-acetylglucosamine_enolpyruvate in the cytosol. Phosphoenolpyruvate:UDP-N-acetyl-D-glucosamine (EC 2.5.1.7), no gene assigned.
- H + NADPH + UDP-N-acetylglucosamine_enolpyruvate → NADP + UDP-MurNAc in the cytosol. UDP-N-acetylmuramate:NADP+ oxidoreductase (EC 1.1.1.158, 1.3.1.98), no gene assigned.
- D-Glucosamine1-phosphate ⇌ D-Glucosamine_phosphate in the cytosol. D-Glucosamine 1-phosphate 1,6-phosphomutase (EC 5.4.2.10), encoded by mmp1077.

Genes: mmp1076, mmp1090, mmp1077, mmp0705, mmp0357